Organism: Rattus norvegicus
Category: Metabolic

Description
A triglyceride (TG, triacylglycerol, TAG, or triacylglyceride) is an ester derived from glycerol and three fatty acids. Triglycerides are the main constituents of body fat in humans and other animals, as well as vegetable fat. They are also present in the blood to enable the bidirectional transference of adipose fat and blood glucose from the liver, and are a major component of human skin oils (Wikipedia). De novo biosynthesis of triglycerides is also known as the phosphatidic acid pathway, and it is mainly associated with the liver and adipose tissue. All membrane-localized enzymes are coloured dark green in the image. First, dihydroxyacetone phosphate (or glycerone phosphate) from glycolysis is used by the cytosolic enzyme glycerol-3-phosphate dehydrogenase [NAD(+)] to synthesize sn-glycerol 3-phosphate. Second, the mitochondrial outer membrane enzyme glycerol-3-phosphate acyltransferase esterifies an acyl-group to the sn-1 position of sn-glycerol 3-phosphate to form 1-acyl-sn-glycerol 3-phosphate (lysophosphatidic acid or LPA). The next three steps are localized to the endoplasmic reticulum membrane. The enzyme 1-acyl-sn-glycerol-3-phosphate acyltransferase converts LPA into phosphatidic acid (1,2-diacyl-sn-glycerol 3-phosphate) by esterifying an acyl-group to the sn-2 position of the glycerol backbone. Next, magnesium-dependent phosphatidate phosphatase catalyzes the conversion of phosphatidic acid into diacylglycerol. Last, the enzyme diacylglycerol O-acyltransferase synthesizes triacylglycerol from diacylglycerol and a fatty acyl-CoA.

Proteins
Glycerol-3-phosphate dehydrogenase [NAD(+)] (Gpd1l, D3ZAP9); Glycerol-3-phosphate acyltransferase 2, mitochondrial (Gpat2, D3ZI76); 1-acylglycerol-3-phosphate O-acyltransferase 1; Lipin 2; Diacylglycerol O-acyltransferase 1 (Dgat1, Q9ERM3)

Metabolites
Coenzyme A; DG(20:2(11Z,14Z)/20:4(8Z,11Z,14Z,17Z)/0:0); Dihydroxyacetone phosphate; Docosahexaenoyl-CoA; Eicosadienoyl-CoA; Eicosatetraenoyl-CoA; Glycerol 3-phosphate; Hydrogen Ion; LPA(20:2(11Z,14Z)/0:0); NAD; NADH; PA(20:2(11Z,14Z)/20:4(8Z,11Z,14Z,17Z)); Phosphate; TG(20:2(11Z,14Z)/20:4(8Z,11Z,14Z,17Z)/22:6(4Z,7Z,10Z,13Z,16Z,19Z)); Water

Steps
1. NADH + Dihydroxyacetone phosphate + Hydrogen Ion => NAD + Glycerol 3-phosphate; catalysed by Glycerol-3-phosphate dehydrogenase [NAD(+)], cytoplasmic (Gpd1l)
2. Eicosadienoyl-CoA + Glycerol 3-phosphate => Coenzyme A + LPA(20:2(11Z,14Z)/0:0); catalysed by Glycerol-3-phosphate acyltransferase 2, mitochondrial (Gpat2)
3. Transport: LPA(20:2(11Z,14Z)/0:0) [Mitochondrial Outer Membrane] => LPA(20:2(11Z,14Z)/0:0) [Endoplasmic Reticulum Membrane]
4. Eicosatetraenoyl-CoA + LPA(20:2(11Z,14Z)/0:0) => Coenzyme A + PA(20:2(11Z,14Z)/20:4(8Z,11Z,14Z,17Z)); catalysed by 1-acylglycerol-3-phosphate O-acyltransferase 1
5. Water + PA(20:2(11Z,14Z)/20:4(8Z,11Z,14Z,17Z)) => DG(20:2(11Z,14Z)/20:4(8Z,11Z,14Z,17Z)/0:0) + Phosphate; catalysed by Lipin 2
6. Docosahexaenoyl-CoA + DG(20:2(11Z,14Z)/20:4(8Z,11Z,14Z,17Z)/0:0) => Coenzyme A + TG(20:2(11Z,14Z)/20:4(8Z,11Z,14Z,17Z)/22:6(4Z,7Z,10Z,13Z,16Z,19Z)); catalysed by Diacylglycerol O-acyltransferase (Dgat1)

Linked pathways
Glycolysis via Dihydroxyacetone phosphate

Pathway: De Novo Triacylglycerol Biosynthesis TG(20:2(11Z,14Z)/20:4(8Z,11Z,14Z,17Z)/22:6(4Z,7Z,10Z,13Z,16Z,19Z)) (SMP0091807, PW092828)